One subsystem of MYb535 (Mvgnu/glyclact), a genome-scale metabolic model of an organism or community that the file does not name: 16 reactions and 36 genes.
The model file names no subsystems; reactions are grouped by the subsystem or pathway that their identifiers have in BiGG, VMH, KEGG or MetaCyc, so a group may be only a fragment of its pathway.

1. Alanyl aminopeptidase (cys-gly), EC 3.4.11.1, 3.4.11.2, 3.4.11.23, 3.4.13.-, 3.4.13.18
   Cys Gly + H2O → L-Cysteine + Glycine  (cytosol)
   Genes: OHGILKNJ_00535 or OHGILKNJ_00536 or OHGILKNJ_01972 or OHGILKNJ_02257 or OHGILKNJ_02300 or OHGILKNJ_02930 or OHGILKNJ_03147 or (OHGILKNJ_00876 and OHGILKNJ_04472)
   Rhea 28783, 28784; KEGG R00899; MetaNetX MNXR95828

2. Cysteine Desulfhydrase, EC 4.4.1.1, 4.4.1.28, 4.4.1.8
   L-Cysteine + H2O → Hydrogen sulfide + Ammonium + Pyruvate  (cytosol)
   Genes: OHGILKNJ_02065 or OHGILKNJ_04019 or OHGILKNJ_04020 or OHGILKNJ_04093 or OHGILKNJ_04511 or OHGILKNJ_04630
   Rhea 24931, 24932; KEGG R00782; MetaNetX MNXR96994

3. Cysteine synthase, EC 2.5.1.47, 2.5.1.65
   O-Acetyl-L-serine + Hydrogen sulfide → Acetate + L-Cysteine + H+  (cytosol)
   Genes: OHGILKNJ_00647 or OHGILKNJ_00654 or OHGILKNJ_01037
   Rhea 14829, 14830; KEGG R00897; MetaNetX MNXR97007

4. Cysteine desulfurase
   L-Cysteine ⇌ L-Alanine + Sulfur  (cytosol)
   Genes: OHGILKNJ_00535
   MetaNetX MNXR138195

5. Cysteine transaminase, EC 2.6.1.1, 2.6.1.3
   2-Oxoglutarate + L-Cysteine → L-Glutamate + Mercaptopyruvate  (cytosol)
   Genes: OHGILKNJ_02926 or OHGILKNJ_04285
   Rhea 17441, 17442; KEGG R00895, R00896; MetaNetX MNXR96990

6. 3-mercaptopyruvate sulfurtransferase, EC 2.8.1.2
   Hydrogen cyanide + Mercaptopyruvate → H+ + Pyruvate + Thiocyanate  (cytosol)
   Genes: OHGILKNJ_00538
   Rhea 21740, 21741; KEGG R03106; MetaNetX MNXR138585

7. D-cysteine desulfhydrase, EC 4.4.1.15
   D-Cysteine + H2O → Hydrogen sulfide + Ammonium + Pyruvate  (cytosol)
   Genes: OHGILKNJ_04093
   Rhea 11268, 11269; KEGG R01874; MetaNetX MNXR96992

8. Sulfate adenyltransferase, EC 2.7.7.4
   ATP + GTP + H2O + Sulfate → Adenosine 5'-phosphosulfate + GDP + Phosphate + Diphosphate  (cytosol)
   Genes: OHGILKNJ_01169 and OHGILKNJ_01170
   MetaNetX MNXR104241

9. Adenylyl-sulfate kinase, EC 2.7.1.25
   Adenosine 5'-phosphosulfate + ATP → ADP + H+ + 3'-Phosphoadenylyl sulfate  (cytosol)
   Genes: OHGILKNJ_01168
   Rhea 24152, 24153; KEGG R00509; MetaNetX MNXR95159

10. Phosphoadenylyl-sulfate reductase (thioredoxin), EC 1.8.4.8
   3'-Phosphoadenylyl sulfate + Reduced thioredoxin → 2 H+ + Adenosine 3',5'-bisphosphate + Sulfite + Oxidized thioredoxin  (cytosol)
   Genes: OHGILKNJ_00445 or OHGILKNJ_01490 or OHGILKNJ_02481 or (OHGILKNJ_00445 and OHGILKNJ_01174) or (OHGILKNJ_01174 and OHGILKNJ_01490)
   KEGG R02021; MetaNetX MNXR102376

11. 3',5'-bisphosphate nucleotidase, EC 3.1.3.7, 3.1.3.97
   H2O + Adenosine 3',5'-bisphosphate → AMP + Phosphate  (cytosol)
   Genes: OHGILKNJ_00036
   Rhea 10040, 10041; KEGG R00188; MetaNetX MNXR96321

12. Sulfite reductase (NADPH2), EC 1.8.1.2
   5 H+ + 3 NADPH + Sulfite → 3 H2O + Hydrogen sulfide + 3 NADP+  (cytosol)
   Genes: OHGILKNJ_01175 and OHGILKNJ_01176
   Rhea 13801, 13802; KEGG R00858; MetaNetX MNXR104650

13. Phosphoadenylyl-sulfate reductase (glutaredoxin), EC 1.8.4.8
   Glutaredoxin (reduced) + 3'-Phosphoadenylyl sulfate → Glutaredoxin (oxidized) + 2 H+ + Adenosine 3',5'-bisphosphate + Sulfite  (cytosol)
   Genes: OHGILKNJ_00458 or OHGILKNJ_01174 or OHGILKNJ_02856 or (OHGILKNJ_01174 and OHGILKNJ_01356) or (OHGILKNJ_01174 and OHGILKNJ_02856) or (OHGILKNJ_01174 and OHGILKNJ_03058)
   MetaNetX MNXR102377

14. Serine O-acetyltransferase, EC 2.3.1.30
   Acetyl-CoA + L-Serine ⇌ O-Acetyl-L-serine + CoA  (cytosol)
   Genes: OHGILKNJ_01359
   Rhea 24560, 24561; KEGG R00586; MetaNetX MNXR104275

15. O-acetyl-L-serine sulfhydrylase, EC 2.5.1.47
   O-Acetyl-L-serine + Thiosulfate → Acetate + S-Sulfo-L-cysteine  (cytosol)
   Genes: OHGILKNJ_00647
   Rhea 30891, 30892; KEGG R03132; MetaNetX MNXR95415

16. S-sulfo-L-cysteine sulfite lyase
   2 Reduced glutathione + S-Sulfo-L-cysteine → L-Cysteine + Oxidized glutathione + H+ + Sulfite  (cytosol)
   MetaNetX MNXR104299

Genes: OHGILKNJ_01168, OHGILKNJ_00535, OHGILKNJ_00536, OHGILKNJ_01972, OHGILKNJ_02257, OHGILKNJ_02300, OHGILKNJ_02930, OHGILKNJ_03147, OHGILKNJ_00876, OHGILKNJ_04472, OHGILKNJ_00036, OHGILKNJ_04093, OHGILKNJ_02065, OHGILKNJ_04019, OHGILKNJ_04020, OHGILKNJ_04511, OHGILKNJ_04630, OHGILKNJ_00647, OHGILKNJ_00654, OHGILKNJ_01037, OHGILKNJ_02926, OHGILKNJ_04285, OHGILKNJ_00538, OHGILKNJ_00445, OHGILKNJ_01490, OHGILKNJ_02481, OHGILKNJ_01174, OHGILKNJ_00458, OHGILKNJ_02856, OHGILKNJ_01356, OHGILKNJ_03058, OHGILKNJ_01169, OHGILKNJ_01170, OHGILKNJ_01359, OHGILKNJ_01175, OHGILKNJ_01176

Subsystem: Cysteine Metabolism